One subsystem of Generated from BioCyc Pathway/Genome Database (SystemsBioinformatics/pub-data), a genome-scale metabolic model of Lactiplantibacillus plantarum WCFS1: 3 reactions and 3 genes.
The model file names no subsystems; reactions are grouped by the subsystem or pathway that their identifiers have in BiGG, VMH, KEGG or MetaCyc, so a group may be only a fragment of its pathway.

reaction | equation | compartment | EC | gene rule | PMID
ATP:AMP phosphotransferase | ATP + AMP <=> 2 ADP | CCO-CYTOSOL | 2.7.4.3 | lp_1058 | -
IMP:L-aspartate ligase (GDP-forming) | L-aspartate + IMP + GTP => 2 H+ + adenylo-succinate + phosphate + GDP | CCO-CYTOSOL | 6.3.4.4 | lp_3270 | -
N6-(1,2-Dicarboxyethyl)AMP AMP-lyase | adenylo-succinate => fumarate + AMP | CCO-CYTOSOL | 4.3.2.2 | lp_3269 | -

Genes: lp_1058, lp_3270, lp_3269

Subsystem: PWY-7219, PWY-7229, PWY-6126